Organism: Homo sapiens

## Associated metabolites
PC(22:5(4Z,7Z,10Z,13Z,16Z)/18:1(9Z)-O(12,13)); PC(22:5(4Z,7Z,10Z,13Z,16Z)/18:2(10E,12Z)+=O(9)); PC(22:5(4Z,7Z,10Z,13Z,16Z)/18:2(9Z,11E)+=O(13)); PC(22:5(4Z,7Z,10Z,13Z,16Z)/18:3(10,12,15)-OH(9)); PC(22:5(4Z,7Z,10Z,13Z,16Z)/18:3(9,11,15)-OH(13)); PC(22:5(4Z,7Z,10Z,13Z,16Z)/20:3(5Z,11Z,14Z)-O(8,9)); PC(22:5(4Z,7Z,10Z,13Z,16Z)/20:3(5Z,8Z,11Z)-O(14R,15S)); PC(22:5(4Z,7Z,10Z,13Z,16Z)/20:3(5Z,8Z,14Z)-O(11S,12R)); PC(22:5(4Z,7Z,10Z,13Z,16Z)/20:3(6,8,11)-OH(5)); PC(22:5(4Z,7Z,10Z,13Z,16Z)/20:3(8Z,11Z,14Z)-2OH(5,6)); PC(22:5(4Z,7Z,10Z,13Z,16Z)/20:3(8Z,11Z,14Z)-O(5,6)); PC(22:5(4Z,7Z,10Z,13Z,16Z)/20:4(5E,8Z,12Z,14Z)-OH(11R)); PC(22:5(4Z,7Z,10Z,13Z,16Z)/20:4(5Z,7E,11Z,14Z)-OH(9)); PC(22:5(4Z,7Z,10Z,13Z,16Z)/20:4(5Z,8Z,10E,14Z)-OH(12S)); PC(22:5(4Z,7Z,10Z,13Z,16Z)/20:4(5Z,8Z,11Z,13E)+=O(15)); PC(22:5(4Z,7Z,10Z,13Z,16Z)/20:4(5Z,8Z,11Z,13E)-OH(15S)); PC(22:5(4Z,7Z,10Z,13Z,16Z)/20:4(5Z,8Z,11Z,14Z)-OH(16R)); PC(22:5(4Z,7Z,10Z,13Z,16Z)/20:4(5Z,8Z,11Z,14Z)-OH(17)); PC(22:5(4Z,7Z,10Z,13Z,16Z)/20:4(5Z,8Z,11Z,14Z)-OH(18R)); PC(22:5(4Z,7Z,10Z,13Z,16Z)/20:4(5Z,8Z,11Z,14Z)-OH(19S)); PC(22:5(4Z,7Z,10Z,13Z,16Z)/20:4(5Z,8Z,11Z,14Z)-OH(20)); PC(22:5(4Z,7Z,10Z,13Z,16Z)/20:4(6E,8Z,11Z,13E)-2OH(5S,15S)); PC(22:5(4Z,7Z,10Z,13Z,16Z)/20:4(6E,8Z,11Z,14Z)+=O(5)); PC(22:5(4Z,7Z,10Z,13Z,16Z)/20:4(6E,8Z,11Z,14Z)-OH(5S)); PC(22:5(4Z,7Z,10Z,13Z,16Z)/20:4(6Z,8E,10E,14Z)-2OH(5S,12R)); PC(22:5(4Z,7Z,10Z,13Z,16Z)/20:4(7E,9E,11Z,13E)-3OH(5S,6R,15S)); PC(22:5(4Z,7Z,10Z,13Z,16Z)/20:4(8Z,11Z,14Z,17Z)-2OH(5S,6R)); PC(22:5(4Z,7Z,10Z,13Z,16Z)/20:5(5Z,8Z,10E,14Z,17Z)-OH(12)); PC(22:5(4Z,7Z,10Z,13Z,16Z)/20:5(5Z,8Z,11Z,14Z,16E)-OH(18)); PC(22:5(4Z,7Z,10Z,13Z,16Z)/20:5(5Z,8Z,11Z,14Z,16E)-OH(18R)); PC(22:5(4Z,7Z,10Z,13Z,16Z)/20:5(6E,8Z,11Z,14Z,17Z)-OH(5)); PC(22:5(4Z,7Z,10Z,13Z,16Z)/20:5(7Z,9Z,11E,13E,17Z)-3OH(5,6,15)); PC(22:5(4Z,7Z,10Z,13Z,16Z)/22:5(4Z,7Z,10Z,13Z,19Z)-O(16,17)); PC(22:5(4Z,7Z,10Z,13Z,16Z)/22:6(4Z,7Z,10Z,12E,16Z,19Z)-OH(14)); PC(22:5(4Z,7Z,10Z,13Z,16Z)/22:6(4Z,7Z,10Z,13E,15E,19Z)-OH(17)); PC(22:5(4Z,7Z,10Z,13Z,16Z)/22:6(4Z,7Z,11E,13Z,15E,19Z)-2OH(10S,17)); PC(22:5(4Z,7Z,10Z,13Z,16Z)/22:6(4Z,8Z,10Z,13Z,16Z,19Z)-OH(7)); PC(22:5(4Z,7Z,10Z,13Z,16Z)/22:6(5Z,7Z,10Z,13Z,16Z,19Z)-OH(4)); PC(22:5(4Z,7Z,10Z,13Z,16Z)/22:6(5Z,8E,10Z,13Z,15E,19Z)-2OH(7S, 17S)); PC(22:5(4Z,7Z,10Z,13Z,16Z)/5-iso PGF2VI); PC(22:5(4Z,7Z,10Z,13Z,16Z)/6 keto-PGF1alpha); PC(22:5(4Z,7Z,10Z,13Z,16Z)/LTE4); PC(22:5(4Z,7Z,10Z,13Z,16Z)/PGD1); PC(22:5(4Z,7Z,10Z,13Z,16Z)/PGD2); PC(22:5(4Z,7Z,10Z,13Z,16Z)/PGE1); PC(22:5(4Z,7Z,10Z,13Z,16Z)/PGE2); PC(22:5(4Z,7Z,10Z,13Z,16Z)/PGF1alpha); PC(22:5(4Z,7Z,10Z,13Z,16Z)/PGF2alpha); PC(22:5(4Z,7Z,10Z,13Z,16Z)/PGJ2); PC(22:5(4Z,7Z,10Z,13Z,16Z)/TXB2); PC(22:5(4Z,7Z,10Z,13Z,19Z)-O(16,17)/14:0); PC(22:5(4Z,7Z,10Z,13Z,19Z)-O(16,17)/14:1(9Z)); PC(22:5(4Z,7Z,10Z,13Z,19Z)-O(16,17)/15:0); PC(22:5(4Z,7Z,10Z,13Z,19Z)-O(16,17)/16:0); PC(22:5(4Z,7Z,10Z,13Z,19Z)-O(16,17)/16:1(9Z)); PC(22:5(4Z,7Z,10Z,13Z,19Z)-O(16,17)/17:0); PC(22:5(4Z,7Z,10Z,13Z,19Z)-O(16,17)/18:0); PC(22:5(4Z,7Z,10Z,13Z,19Z)-O(16,17)/18:1(11Z)); PC(22:5(4Z,7Z,10Z,13Z,19Z)-O(16,17)/18:1(9Z)); PC(22:5(4Z,7Z,10Z,13Z,19Z)-O(16,17)/18:2(9Z,12Z)); PC(22:5(4Z,7Z,10Z,13Z,19Z)-O(16,17)/18:3(6Z,9Z,12Z)); PC(22:5(4Z,7Z,10Z,13Z,19Z)-O(16,17)/18:3(9Z,12Z,15Z)); PC(22:5(4Z,7Z,10Z,13Z,19Z)-O(16,17)/18:4(6Z,9Z,12Z,15Z)); PC(22:5(4Z,7Z,10Z,13Z,19Z)-O(16,17)/20:0); PC(22:5(4Z,7Z,10Z,13Z,19Z)-O(16,17)/20:1(11Z)); PC(22:5(4Z,7Z,10Z,13Z,19Z)-O(16,17)/20:2(11Z,14Z)); PC(22:5(4Z,7Z,10Z,13Z,19Z)-O(16,17)/20:3(5Z,8Z,11Z)); PC(22:5(4Z,7Z,10Z,13Z,19Z)-O(16,17)/20:3(8Z,11Z,14Z)); PC(22:5(4Z,7Z,10Z,13Z,19Z)-O(16,17)/20:4(5Z,8Z,11Z,14Z)); PC(22:5(4Z,7Z,10Z,13Z,19Z)-O(16,17)/20:4(8Z,11Z,14Z,17Z)); PC(22:5(4Z,7Z,10Z,13Z,19Z)-O(16,17)/20:5(5Z,8Z,11Z,14Z,17Z)); PC(22:5(4Z,7Z,10Z,13Z,19Z)-O(16,17)/22:0); PC(22:5(4Z,7Z,10Z,13Z,19Z)-O(16,17)/22:1(13Z)); PC(22:5(4Z,7Z,10Z,13Z,19Z)-O(16,17)/22:2(13Z,16Z)); PC(22:5(4Z,7Z,10Z,13Z,19Z)-O(16,17)/22:3(10Z,13Z,16Z)); PC(22:5(4Z,7Z,10Z,13Z,19Z)-O(16,17)/22:4(7Z,10Z,13Z,16Z)); PC(22:5(4Z,7Z,10Z,13Z,19Z)-O(16,17)/22:5(4Z,7Z,10Z,13Z,16Z)); PC(22:5(4Z,7Z,10Z,13Z,19Z)-O(16,17)/22:5(7Z,10Z,13Z,16Z,19Z)); PC(22:5(4Z,7Z,10Z,13Z,19Z)-O(16,17)/22:6(4Z,7Z,10Z,13Z,16Z,19Z)); PC(22:5(4Z,7Z,10Z,13Z,19Z)-O(16,17)/24:0); PC(22:5(4Z,7Z,10Z,13Z,19Z)-O(16,17)/24:1(15Z)); PC(22:5(4Z,7Z,10Z,13Z,19Z)-O(16,17)/2:0); PC(22:5(4Z,7Z,10Z,13Z,19Z)-O(16,17)/DiMe(11,3)); PC(22:5(4Z,7Z,10Z,13Z,19Z)-O(16,17)/DiMe(11,5)); PC(22:5(4Z,7Z,10Z,13Z,19Z)-O(16,17)/DiMe(13,5)); PC(22:5(4Z,7Z,10Z,13Z,19Z)-O(16,17)/DiMe(9,3)); PC(22:5(4Z,7Z,10Z,13Z,19Z)-O(16,17)/DiMe(9,5)); PC(22:5(4Z,7Z,10Z,13Z,19Z)-O(16,17)/P-16:0); PC(22:5(4Z,7Z,10Z,13Z,19Z)-O(16,17)/P-18:0); PC(22:5(4Z,7Z,10Z,13Z,19Z)-O(16,17)/P-18:1(11Z)); PC(22:5(4Z,7Z,10Z,13Z,19Z)-O(16,17)/P-18:1(9Z)); PC(22:5(7Z,10Z,13Z,16Z,19Z)/18:1(12Z)-2OH(9,10)); PC(22:5(7Z,10Z,13Z,16Z,19Z)/18:1(12Z)-O(9S,10R)); PC(22:5(7Z,10Z,13Z,16Z,19Z)/18:1(9Z)-O(12,13)); PC(22:5(7Z,10Z,13Z,16Z,19Z)/18:2(10E,12Z)+=O(9)); PC(22:5(7Z,10Z,13Z,16Z,19Z)/18:2(9Z,11E)+=O(13)); PC(22:5(7Z,10Z,13Z,16Z,19Z)/18:3(10,12,15)-OH(9)); PC(22:5(7Z,10Z,13Z,16Z,19Z)/18:3(9,11,15)-OH(13)); PC(22:5(7Z,10Z,13Z,16Z,19Z)/20:3(5Z,11Z,14Z)-O(8,9)); PC(22:5(7Z,10Z,13Z,16Z,19Z)/20:3(5Z,8Z,11Z)-O(14R,15S)); PC(22:5(7Z,10Z,13Z,16Z,19Z)/20:3(5Z,8Z,14Z)-O(11S,12R)); PC(22:5(7Z,10Z,13Z,16Z,19Z)/20:3(6,8,11)-OH(5)); PC(22:5(7Z,10Z,13Z,16Z,19Z)/20:3(8Z,11Z,14Z)-2OH(5,6)); PC(22:5(7Z,10Z,13Z,16Z,19Z)/20:3(8Z,11Z,14Z)-O(5,6)); PC(22:5(7Z,10Z,13Z,16Z,19Z)/20:4(5E,8Z,12Z,14Z)-OH(11R)); PC(22:5(7Z,10Z,13Z,16Z,19Z)/20:4(5Z,7E,11Z,14Z)-OH(9)); PC(22:5(7Z,10Z,13Z,16Z,19Z)/20:4(5Z,8Z,10E,14Z)-OH(12S)); PC(22:5(7Z,10Z,13Z,16Z,19Z)/20:4(5Z,8Z,11Z,13E)+=O(15)); PC(22:5(7Z,10Z,13Z,16Z,19Z)/20:4(5Z,8Z,11Z,13E)-OH(15S)); PC(22:5(7Z,10Z,13Z,16Z,19Z)/20:4(5Z,8Z,11Z,14Z)-OH(16R)); PC(22:5(7Z,10Z,13Z,16Z,19Z)/20:4(5Z,8Z,11Z,14Z)-OH(17)); PC(22:5(7Z,10Z,13Z,16Z,19Z)/20:4(5Z,8Z,11Z,14Z)-OH(18R)); PC(22:5(7Z,10Z,13Z,16Z,19Z)/20:4(5Z,8Z,11Z,14Z)-OH(19S)); PC(22:5(7Z,10Z,13Z,16Z,19Z)/20:4(5Z,8Z,11Z,14Z)-OH(20)); PC(22:5(7Z,10Z,13Z,16Z,19Z)/20:4(6E,8Z,11Z,13E)-2OH(5S,15S)); PC(22:5(7Z,10Z,13Z,16Z,19Z)/20:4(6E,8Z,11Z,14Z)+=O(5)); PC(22:5(7Z,10Z,13Z,16Z,19Z)/20:4(6E,8Z,11Z,14Z)-OH(5S)); PC(22:5(7Z,10Z,13Z,16Z,19Z)/20:4(6Z,8E,10E,14Z)-2OH(5S,12R)); PC(22:5(7Z,10Z,13Z,16Z,19Z)/20:4(7E,9E,11Z,13E)-3OH(5S,6R,15S)); PC(22:5(7Z,10Z,13Z,16Z,19Z)/20:4(8Z,11Z,14Z,17Z)-2OH(5S,6R)); PC(22:5(7Z,10Z,13Z,16Z,19Z)/20:5(5Z,8Z,10E,14Z,17Z)-OH(12)); PC(22:5(7Z,10Z,13Z,16Z,19Z)/20:5(5Z,8Z,11Z,14Z,16E)-OH(18)); PC(22:5(7Z,10Z,13Z,16Z,19Z)/20:5(5Z,8Z,11Z,14Z,16E)-OH(18R)); PC(22:5(7Z,10Z,13Z,16Z,19Z)/20:5(6E,8Z,11Z,14Z,17Z)-OH(5)); PC(22:5(7Z,10Z,13Z,16Z,19Z)/20:5(7Z,9Z,11E,13E,17Z)-3OH(5,6,15)); PC(22:5(7Z,10Z,13Z,16Z,19Z)/22:5(4Z,7Z,10Z,13Z,19Z)-O(16,17)); PC(22:5(7Z,10Z,13Z,16Z,19Z)/22:6(4Z,7Z,10Z,12E,16Z,19Z)-OH(14)); PC(22:5(7Z,10Z,13Z,16Z,19Z)/22:6(4Z,7Z,10Z,13E,15E,19Z)-OH(17)); PC(22:5(7Z,10Z,13Z,16Z,19Z)/22:6(4Z,7Z,11E,13Z,15E,19Z)-2OH(10S,17)); PC(22:5(7Z,10Z,13Z,16Z,19Z)/22:6(4Z,8Z,10Z,13Z,16Z,19Z)-OH(7)); PC(22:5(7Z,10Z,13Z,16Z,19Z)/22:6(5Z,7Z,10Z,13Z,16Z,19Z)-OH(4)); PC(22:5(7Z,10Z,13Z,16Z,19Z)/22:6(5Z,8E,10Z,13Z,15E,19Z)-2OH(7S, 17S)); PC(22:5(7Z,10Z,13Z,16Z,19Z)/5-iso PGF2VI); PC(22:5(7Z,10Z,13Z,16Z,19Z)/6 keto-PGF1alpha); PC(22:5(7Z,10Z,13Z,16Z,19Z)/LTE4); PC(22:5(7Z,10Z,13Z,16Z,19Z)/PGD1); PC(22:5(7Z,10Z,13Z,16Z,19Z)/PGD2); PC(22:5(7Z,10Z,13Z,16Z,19Z)/PGE1); PC(22:5(7Z,10Z,13Z,16Z,19Z)/PGE2); PC(22:5(7Z,10Z,13Z,16Z,19Z)/PGF1alpha); PC(22:5(7Z,10Z,13Z,16Z,19Z)/PGF2alpha); PC(22:5(7Z,10Z,13Z,16Z,19Z)/PGJ2); PC(22:5(7Z,10Z,13Z,16Z,19Z)/TXB2); PC(22:6(4Z,7Z,10Z,12E,16Z,19Z)-OH(14)/14:0); PC(22:6(4Z,7Z,10Z,12E,16Z,19Z)-OH(14)/14:1(9Z)); PC(22:6(4Z,7Z,10Z,12E,16Z,19Z)-OH(14)/15:0); PC(22:6(4Z,7Z,10Z,12E,16Z,19Z)-OH(14)/16:0); PC(22:6(4Z,7Z,10Z,12E,16Z,19Z)-OH(14)/16:1(9Z)); PC(22:6(4Z,7Z,10Z,12E,16Z,19Z)-OH(14)/17:0); PC(22:6(4Z,7Z,10Z,12E,16Z,19Z)-OH(14)/18:0); PC(22:6(4Z,7Z,10Z,12E,16Z,19Z)-OH(14)/18:1(11Z)); PC(22:6(4Z,7Z,10Z,12E,16Z,19Z)-OH(14)/18:1(9Z)); PC(22:6(4Z,7Z,10Z,12E,16Z,19Z)-OH(14)/18:2(9Z,12Z)); PC(22:6(4Z,7Z,10Z,12E,16Z,19Z)-OH(14)/18:3(6Z,9Z,12Z)); PC(22:6(4Z,7Z,10Z,12E,16Z,19Z)-OH(14)/18:3(9Z,12Z,15Z)); PC(22:6(4Z,7Z,10Z,12E,16Z,19Z)-OH(14)/18:4(6Z,9Z,12Z,15Z)); PC(22:6(4Z,7Z,10Z,12E,16Z,19Z)-OH(14)/20:0); PC(22:6(4Z,7Z,10Z,12E,16Z,19Z)-OH(14)/20:1(11Z)); PC(22:6(4Z,7Z,10Z,12E,16Z,19Z)-OH(14)/20:2(11Z,14Z)); PC(22:6(4Z,7Z,10Z,12E,16Z,19Z)-OH(14)/20:3(5Z,8Z,11Z)); PC(22:6(4Z,7Z,10Z,12E,16Z,19Z)-OH(14)/20:3(8Z,11Z,14Z)); PC(22:6(4Z,7Z,10Z,12E,16Z,19Z)-OH(14)/20:4(5Z,8Z,11Z,14Z)); PC(22:6(4Z,7Z,10Z,12E,16Z,19Z)-OH(14)/20:4(8Z,11Z,14Z,17Z)); PC(22:6(4Z,7Z,10Z,12E,16Z,19Z)-OH(14)/20:5(5Z,8Z,11Z,14Z,17Z)); PC(22:6(4Z,7Z,10Z,12E,16Z,19Z)-OH(14)/22:0); PC(22:6(4Z,7Z,10Z,12E,16Z,19Z)-OH(14)/22:1(13Z)); PC(22:6(4Z,7Z,10Z,12E,16Z,19Z)-OH(14)/22:2(13Z,16Z)); PC(22:6(4Z,7Z,10Z,12E,16Z,19Z)-OH(14)/22:3(10Z,13Z,16Z)); PC(22:6(4Z,7Z,10Z,12E,16Z,19Z)-OH(14)/22:4(7Z,10Z,13Z,16Z)); PC(22:6(4Z,7Z,10Z,12E,16Z,19Z)-OH(14)/22:5(4Z,7Z,10Z,13Z,16Z)); PC(22:6(4Z,7Z,10Z,12E,16Z,19Z)-OH(14)/22:5(7Z,10Z,13Z,16Z,19Z)); PC(22:6(4Z,7Z,10Z,12E,16Z,19Z)-OH(14)/22:6(4Z,7Z,10Z,13Z,16Z,19Z)); PC(22:6(4Z,7Z,10Z,12E,16Z,19Z)-OH(14)/24:0); PC(22:6(4Z,7Z,10Z,12E,16Z,19Z)-OH(14)/24:1(15Z)); PC(22:6(4Z,7Z,10Z,12E,16Z,19Z)-OH(14)/2:0); PC(22:6(4Z,7Z,10Z,12E,16Z,19Z)-OH(14)/DiMe(11,3)); PC(22:6(4Z,7Z,10Z,12E,16Z,19Z)-OH(14)/DiMe(13,5)); PC(22:6(4Z,7Z,10Z,12E,16Z,19Z)-OH(14)/DiMe(9,3)); PC(22:6(4Z,7Z,10Z,12E,16Z,19Z)-OH(14)/DiMe(9,5)); PC(22:6(4Z,7Z,10Z,12E,16Z,19Z)-OH(14)/P-16:0); PC(22:6(4Z,7Z,10Z,12E,16Z,19Z)-OH(14)/P-18:0); PC(22:6(4Z,7Z,10Z,12E,16Z,19Z)-OH(14)/P-18:1(11Z)); PC(22:6(4Z,7Z,10Z,12E,16Z,19Z)-OH(14)/P-18:1(9Z)); PC(22:6(4Z,7Z,10Z,13E,15E,19Z)-OH(17)/14:0); PC(22:6(4Z,7Z,10Z,13E,15E,19Z)-OH(17)/14:1(9Z)); PC(22:6(4Z,7Z,10Z,13E,15E,19Z)-OH(17)/15:0); PC(22:6(4Z,7Z,10Z,13E,15E,19Z)-OH(17)/16:0); PC(22:6(4Z,7Z,10Z,13E,15E,19Z)-OH(17)/16:1(9Z)); PC(22:6(4Z,7Z,10Z,13E,15E,19Z)-OH(17)/17:0); PC(22:6(4Z,7Z,10Z,13E,15E,19Z)-OH(17)/18:0); PC(22:6(4Z,7Z,10Z,13E,15E,19Z)-OH(17)/18:1(11Z)); PC(22:6(4Z,7Z,10Z,13E,15E,19Z)-OH(17)/18:1(9Z)); PC(22:6(4Z,7Z,10Z,13E,15E,19Z)-OH(17)/18:2(9Z,12Z)); PC(22:6(4Z,7Z,10Z,13E,15E,19Z)-OH(17)/18:3(6Z,9Z,12Z)); PC(22:6(4Z,7Z,10Z,13E,15E,19Z)-OH(17)/18:3(9Z,12Z,15Z)); PC(22:6(4Z,7Z,10Z,13E,15E,19Z)-OH(17)/18:4(6Z,9Z,12Z,15Z)); PC(22:6(4Z,7Z,10Z,13E,15E,19Z)-OH(17)/20:0); PC(22:6(4Z,7Z,10Z,13E,15E,19Z)-OH(17)/20:1(11Z)); PC(22:6(4Z,7Z,10Z,13E,15E,19Z)-OH(17)/20:2(11Z,14Z)); PC(22:6(4Z,7Z,10Z,13E,15E,19Z)-OH(17)/20:3(5Z,8Z,11Z)); PC(22:6(4Z,7Z,10Z,13E,15E,19Z)-OH(17)/20:3(8Z,11Z,14Z)); PC(22:6(4Z,7Z,10Z,13E,15E,19Z)-OH(17)/20:4(5Z,8Z,11Z,14Z)); PC(22:6(4Z,7Z,10Z,13E,15E,19Z)-OH(17)/20:4(8Z,11Z,14Z,17Z)); PC(22:6(4Z,7Z,10Z,13E,15E,19Z)-OH(17)/20:5(5Z,8Z,11Z,14Z,17Z)); PC(22:6(4Z,7Z,10Z,13E,15E,19Z)-OH(17)/22:0); PC(22:6(4Z,7Z,10Z,13E,15E,19Z)-OH(17)/22:1(13Z)); PC(22:6(4Z,7Z,10Z,13E,15E,19Z)-OH(17)/22:2(13Z,16Z)); PC(22:6(4Z,7Z,10Z,13E,15E,19Z)-OH(17)/22:3(10Z,13Z,16Z)); PC(22:6(4Z,7Z,10Z,13E,15E,19Z)-OH(17)/22:4(7Z,10Z,13Z,16Z)); PC(22:6(4Z,7Z,10Z,13E,15E,19Z)-OH(17)/22:5(4Z,7Z,10Z,13Z,16Z)); PC(22:6(4Z,7Z,10Z,13E,15E,19Z)-OH(17)/22:5(7Z,10Z,13Z,16Z,19Z)); PC(22:6(4Z,7Z,10Z,13E,15E,19Z)-OH(17)/22:6(4Z,7Z,10Z,13Z,16Z,19Z)); PC(22:6(4Z,7Z,10Z,13E,15E,19Z)-OH(17)/24:0); PC(22:6(4Z,7Z,10Z,13E,15E,19Z)-OH(17)/24:1(15Z)); PC(22:6(4Z,7Z,10Z,13E,15E,19Z)-OH(17)/2:0); PC(22:6(4Z,7Z,10Z,13E,15E,19Z)-OH(17)/DiMe(11,3)); PC(22:6(4Z,7Z,10Z,13E,15E,19Z)-OH(17)/DiMe(11,5)); PC(22:6(4Z,7Z,10Z,13E,15E,19Z)-OH(17)/DiMe(13,5)); PC(22:6(4Z,7Z,10Z,13E,15E,19Z)-OH(17)/DiMe(9,3)); PC(22:6(4Z,7Z,10Z,13E,15E,19Z)-OH(17)/DiMe(9,5)); PC(22:6(4Z,7Z,10Z,13E,15E,19Z)-OH(17)/P-16:0); PC(22:6(4Z,7Z,10Z,13E,15E,19Z)-OH(17)/P-18:0); PC(22:6(4Z,7Z,10Z,13E,15E,19Z)-OH(17)/P-18:1(11Z)); PC(22:6(4Z,7Z,10Z,13E,15E,19Z)-OH(17)/P-18:1(9Z)); PC(22:6(4Z,7Z,10Z,13Z,16Z,19Z)/18:1(12Z)-2OH(9,10)); PC(22:6(4Z,7Z,10Z,13Z,16Z,19Z)/18:1(12Z)-O(9S,10R)); PC(22:6(4Z,7Z,10Z,13Z,16Z,19Z)/18:1(9Z)-O(12,13)); PC(22:6(4Z,7Z,10Z,13Z,16Z,19Z)/18:2(10E,12Z)+=O(9)); PC(22:6(4Z,7Z,10Z,13Z,16Z,19Z)/18:2(9Z,11E)+=O(13)); PC(22:6(4Z,7Z,10Z,13Z,16Z,19Z)/18:3(10,12,15)-OH(9)); PC(22:6(4Z,7Z,10Z,13Z,16Z,19Z)/18:3(9,11,15)-OH(13)); PC(22:6(4Z,7Z,10Z,13Z,16Z,19Z)/20:3(5Z,11Z,14Z)-O(8,9)); PC(22:6(4Z,7Z,10Z,13Z,16Z,19Z)/20:3(5Z,8Z,11Z)-O(14R,15S)); PC(22:6(4Z,7Z,10Z,13Z,16Z,19Z)/20:3(5Z,8Z,14Z)-O(11S,12R)); PC(22:6(4Z,7Z,10Z,13Z,16Z,19Z)/20:3(6,8,11)-OH(5)); PC(22:6(4Z,7Z,10Z,13Z,16Z,19Z)/20:3(8Z,11Z,14Z)-2OH(5,6)); PC(22:6(4Z,7Z,10Z,13Z,16Z,19Z)/20:3(8Z,11Z,14Z)-O(5,6)); PC(22:6(4Z,7Z,10Z,13Z,16Z,19Z)/20:4(5E,8Z,12Z,14Z)-OH(11R)); PC(22:6(4Z,7Z,10Z,13Z,16Z,19Z)/20:4(5Z,7E,11Z,14Z)-OH(9)); PC(22:6(4Z,7Z,10Z,13Z,16Z,19Z)/20:4(5Z,8Z,10E,14Z)-OH(12S)); PC(22:6(4Z,7Z,10Z,13Z,16Z,19Z)/20:4(5Z,8Z,11Z,13E)+=O(15)); PC(22:6(4Z,7Z,10Z,13Z,16Z,19Z)/20:4(5Z,8Z,11Z,13E)-OH(15S)); PC(22:6(4Z,7Z,10Z,13Z,16Z,19Z)/20:4(5Z,8Z,11Z,14Z)-OH(16R)); PC(22:6(4Z,7Z,10Z,13Z,16Z,19Z)/20:4(5Z,8Z,11Z,14Z)-OH(17)); PC(22:6(4Z,7Z,10Z,13Z,16Z,19Z)/20:4(5Z,8Z,11Z,14Z)-OH(18R)); PC(22:6(4Z,7Z,10Z,13Z,16Z,19Z)/20:4(5Z,8Z,11Z,14Z)-OH(19S)); PC(22:6(4Z,7Z,10Z,13Z,16Z,19Z)/20:4(5Z,8Z,11Z,14Z)-OH(20)); PC(22:6(4Z,7Z,10Z,13Z,16Z,19Z)/20:4(6E,8Z,11Z,13E)-2OH(5S,15S)); PC(22:6(4Z,7Z,10Z,13Z,16Z,19Z)/20:4(6E,8Z,11Z,14Z)+=O(5)); PC(22:6(4Z,7Z,10Z,13Z,16Z,19Z)/20:4(6E,8Z,11Z,14Z)-OH(5S)); PC(22:6(4Z,7Z,10Z,13Z,16Z,19Z)/20:4(6Z,8E,10E,14Z)-2OH(5S,12R)); PC(22:6(4Z,7Z,10Z,13Z,16Z,19Z)/20:4(7E,9E,11Z,13E)-3OH(5S,6R,15S)); PC(22:6(4Z,7Z,10Z,13Z,16Z,19Z)/20:4(8Z,11Z,14Z,17Z)-2OH(5S,6R)); PC(22:6(4Z,7Z,10Z,13Z,16Z,19Z)/20:5(5Z,8Z,10E,14Z,17Z)-OH(12)); PC(22:6(4Z,7Z,10Z,13Z,16Z,19Z)/20:5(5Z,8Z,11Z,14Z,16E)-OH(18)); PC(22:6(4Z,7Z,10Z,13Z,16Z,19Z)/20:5(5Z,8Z,11Z,14Z,16E)-OH(18R)); PC(22:6(4Z,7Z,10Z,13Z,16Z,19Z)/20:5(6E,8Z,11Z,14Z,17Z)-OH(5)); PC(22:6(4Z,7Z,10Z,13Z,16Z,19Z)/20:5(7Z,9Z,11E,13E,17Z)-3OH(5,6,15)); PC(22:6(4Z,7Z,10Z,13Z,16Z,19Z)/22:5(4Z,7Z,10Z,13Z,19Z)-O(16,17)); PC(22:6(4Z,7Z,10Z,13Z,16Z,19Z)/22:6(4Z,7Z,10Z,12E,16Z,19Z)-OH(14)); PC(22:6(4Z,7Z,10Z,13Z,16Z,19Z)/22:6(4Z,7Z,10Z,13E,15E,19Z)-OH(17)); PC(22:6(4Z,7Z,10Z,13Z,16Z,19Z)/22:6(4Z,7Z,11E,13Z,15E,19Z)-2OH(10S,17)); PC(22:6(4Z,7Z,10Z,13Z,16Z,19Z)/22:6(4Z,8Z,10Z,13Z,16Z,19Z)-OH(7)); PC(22:6(4Z,7Z,10Z,13Z,16Z,19Z)/22:6(5Z,7Z,10Z,13Z,16Z,19Z)-OH(4)); PC(22:6(4Z,7Z,10Z,13Z,16Z,19Z)/22:6(5Z,8E,10Z,13Z,15E,19Z)-2OH(7S, 17S)); PC(22:6(4Z,7Z,10Z,13Z,16Z,19Z)/5-iso PGF2VI); PC(22:6(4Z,7Z,10Z,13Z,16Z,19Z)/6 keto-PGF1alpha); PC(22:6(4Z,7Z,10Z,13Z,16Z,19Z)/LTE4); PC(22:6(4Z,7Z,10Z,13Z,16Z,19Z)/PGD1); PC(22:6(4Z,7Z,10Z,13Z,16Z,19Z)/PGD2); PC(22:6(4Z,7Z,10Z,13Z,16Z,19Z)/PGE1); PC(22:6(4Z,7Z,10Z,13Z,16Z,19Z)/PGE2); PC(22:6(4Z,7Z,10Z,13Z,16Z,19Z)/PGF1alpha); PC(22:6(4Z,7Z,10Z,13Z,16Z,19Z)/PGF2alpha); PC(22:6(4Z,7Z,10Z,13Z,16Z,19Z)/PGJ2); PC(22:6(4Z,7Z,10Z,13Z,16Z,19Z)/TXB2); PC(22:6(4Z,7Z,11E,13Z,15E,19Z)-2OH(10S,17)/14:0); PC(22:6(4Z,7Z,11E,13Z,15E,19Z)-2OH(10S,17)/14:1(9Z)); PC(22:6(4Z,7Z,11E,13Z,15E,19Z)-2OH(10S,17)/15:0); PC(22:6(4Z,7Z,11E,13Z,15E,19Z)-2OH(10S,17)/16:0); PC(22:6(4Z,7Z,11E,13Z,15E,19Z)-2OH(10S,17)/16:1(9Z)); PC(22:6(4Z,7Z,11E,13Z,15E,19Z)-2OH(10S,17)/17:0); PC(22:6(4Z,7Z,11E,13Z,15E,19Z)-2OH(10S,17)/18:0); PC(22:6(4Z,7Z,11E,13Z,15E,19Z)-2OH(10S,17)/18:1(11Z)); PC(22:6(4Z,7Z,11E,13Z,15E,19Z)-2OH(10S,17)/18:1(9Z)); PC(22:6(4Z,7Z,11E,13Z,15E,19Z)-2OH(10S,17)/18:2(9Z,12Z)); PC(22:6(4Z,7Z,11E,13Z,15E,19Z)-2OH(10S,17)/18:3(6Z,9Z,12Z)); PC(22:6(4Z,7Z,11E,13Z,15E,19Z)-2OH(10S,17)/18:3(9Z,12Z,15Z)); PC(22:6(4Z,7Z,11E,13Z,15E,19Z)-2OH(10S,17)/18:4(6Z,9Z,12Z,15Z)); PC(22:6(4Z,7Z,11E,13Z,15E,19Z)-2OH(10S,17)/20:0); PC(22:6(4Z,7Z,11E,13Z,15E,19Z)-2OH(10S,17)/20:1(11Z)); PC(22:6(4Z,7Z,11E,13Z,15E,19Z)-2OH(10S,17)/20:2(11Z,14Z)); PC(22:6(4Z,7Z,11E,13Z,15E,19Z)-2OH(10S,17)/20:3(5Z,8Z,11Z)); PC(22:6(4Z,7Z,11E,13Z,15E,19Z)-2OH(10S,17)/20:3(8Z,11Z,14Z)); PC(22:6(4Z,7Z,11E,13Z,15E,19Z)-2OH(10S,17)/20:4(5Z,8Z,11Z,14Z)); PC(22:6(4Z,7Z,11E,13Z,15E,19Z)-2OH(10S,17)/20:4(8Z,11Z,14Z,17Z)); PC(22:6(4Z,7Z,11E,13Z,15E,19Z)-2OH(10S,17)/20:5(5Z,8Z,11Z,14Z,17Z)); PC(22:6(4Z,7Z,11E,13Z,15E,19Z)-2OH(10S,17)/22:0); PC(22:6(4Z,7Z,11E,13Z,15E,19Z)-2OH(10S,17)/22:1(13Z)); PC(22:6(4Z,7Z,11E,13Z,15E,19Z)-2OH(10S,17)/22:2(13Z,16Z)); PC(22:6(4Z,7Z,11E,13Z,15E,19Z)-2OH(10S,17)/22:3(10Z,13Z,16Z)); PC(22:6(4Z,7Z,11E,13Z,15E,19Z)-2OH(10S,17)/22:4(7Z,10Z,13Z,16Z)); PC(22:6(4Z,7Z,11E,13Z,15E,19Z)-2OH(10S,17)/22:5(4Z,7Z,10Z,13Z,16Z)); PC(22:6(4Z,7Z,11E,13Z,15E,19Z)-2OH(10S,17)/22:5(7Z,10Z,13Z,16Z,19Z)); PC(22:6(4Z,7Z,11E,13Z,15E,19Z)-2OH(10S,17)/22:6(4Z,7Z,10Z,13Z,16Z,19Z)); PC(22:6(4Z,7Z,11E,13Z,15E,19Z)-2OH(10S,17)/24:0); PC(22:6(4Z,7Z,11E,13Z,15E,19Z)-2OH(10S,17)/24:1(15Z)); PC(22:6(4Z,7Z,11E,13Z,15E,19Z)-2OH(10S,17)/2:0); PC(22:6(4Z,7Z,11E,13Z,15E,19Z)-2OH(10S,17)/DiMe(11,3)); PC(22:6(4Z,7Z,11E,13Z,15E,19Z)-2OH(10S,17)/DiMe(11,5)); PC(22:6(4Z,7Z,11E,13Z,15E,19Z)-2OH(10S,17)/DiMe(13,5)); PC(22:6(4Z,7Z,11E,13Z,15E,19Z)-2OH(10S,17)/DiMe(9,3)); PC(22:6(4Z,7Z,11E,13Z,15E,19Z)-2OH(10S,17)/DiMe(9,5)); PC(22:6(4Z,7Z,11E,13Z,15E,19Z)-2OH(10S,17)/P-16:0); PC(22:6(4Z,7Z,11E,13Z,15E,19Z)-2OH(10S,17)/P-18:0); PC(22:6(4Z,7Z,11E,13Z,15E,19Z)-2OH(10S,17)/P-18:1(11Z)); PC(22:6(4Z,7Z,11E,13Z,15E,19Z)-2OH(10S,17)/P-18:1(9Z)); PC(22:6(4Z,8Z,10Z,13Z,16Z,19Z)-OH(7)/14:0); PC(22:6(4Z,8Z,10Z,13Z,16Z,19Z)-OH(7)/14:1(9Z)); PC(22:6(4Z,8Z,10Z,13Z,16Z,19Z)-OH(7)/15:0); PC(22:6(4Z,8Z,10Z,13Z,16Z,19Z)-OH(7)/16:0); PC(22:6(4Z,8Z,10Z,13Z,16Z,19Z)-OH(7)/16:1(9Z)); PC(22:6(4Z,8Z,10Z,13Z,16Z,19Z)-OH(7)/17:0); PC(22:6(4Z,8Z,10Z,13Z,16Z,19Z)-OH(7)/18:0); PC(22:6(4Z,8Z,10Z,13Z,16Z,19Z)-OH(7)/18:1(11Z)); PC(22:6(4Z,8Z,10Z,13Z,16Z,19Z)-OH(7)/18:1(9Z)); PC(22:6(4Z,8Z,10Z,13Z,16Z,19Z)-OH(7)/18:2(9Z,12Z)); PC(22:6(4Z,8Z,10Z,13Z,16Z,19Z)-OH(7)/18:3(6Z,9Z,12Z)); PC(22:6(4Z,8Z,10Z,13Z,16Z,19Z)-OH(7)/18:3(9Z,12Z,15Z)); PC(22:6(4Z,8Z,10Z,13Z,16Z,19Z)-OH(7)/18:4(6Z,9Z,12Z,15Z)); PC(22:6(4Z,8Z,10Z,13Z,16Z,19Z)-OH(7)/20:0); PC(22:6(4Z,8Z,10Z,13Z,16Z,19Z)-OH(7)/20:1(11Z)); PC(22:6(4Z,8Z,10Z,13Z,16Z,19Z)-OH(7)/20:2(11Z,14Z)); PC(22:6(4Z,8Z,10Z,13Z,16Z,19Z)-OH(7)/20:3(5Z,8Z,11Z)); PC(22:6(4Z,8Z,10Z,13Z,16Z,19Z)-OH(7)/20:3(8Z,11Z,14Z)); PC(22:6(4Z,8Z,10Z,13Z,16Z,19Z)-OH(7)/20:4(5Z,8Z,11Z,14Z)); PC(22:6(4Z,8Z,10Z,13Z,16Z,19Z)-OH(7)/20:4(8Z,11Z,14Z,17Z)); PC(22:6(4Z,8Z,10Z,13Z,16Z,19Z)-OH(7)/20:5(5Z,8Z,11Z,14Z,17Z)); PC(22:6(4Z,8Z,10Z,13Z,16Z,19Z)-OH(7)/22:0); PC(22:6(4Z,8Z,10Z,13Z,16Z,19Z)-OH(7)/22:1(13Z)); PC(22:6(4Z,8Z,10Z,13Z,16Z,19Z)-OH(7)/22:2(13Z,16Z)); PC(22:6(4Z,8Z,10Z,13Z,16Z,19Z)-OH(7)/22:3(10Z,13Z,16Z)); PC(22:6(4Z,8Z,10Z,13Z,16Z,19Z)-OH(7)/22:4(7Z,10Z,13Z,16Z)); PC(22:6(4Z,8Z,10Z,13Z,16Z,19Z)-OH(7)/22:5(4Z,7Z,10Z,13Z,16Z)); PC(22:6(4Z,8Z,10Z,13Z,16Z,19Z)-OH(7)/22:5(7Z,10Z,13Z,16Z,19Z)); PC(22:6(4Z,8Z,10Z,13Z,16Z,19Z)-OH(7)/22:6(4Z,7Z,10Z,13Z,16Z,19Z)); PC(22:6(4Z,8Z,10Z,13Z,16Z,19Z)-OH(7)/24:0); PC(22:6(4Z,8Z,10Z,13Z,16Z,19Z)-OH(7)/24:1(15Z)); PC(22:6(4Z,8Z,10Z,13Z,16Z,19Z)-OH(7)/2:0); PC(22:6(4Z,8Z,10Z,13Z,16Z,19Z)-OH(7)/DiMe(11,3)); PC(22:6(4Z,8Z,10Z,13Z,16Z,19Z)-OH(7)/DiMe(11,5)); PC(22:6(4Z,8Z,10Z,13Z,16Z,19Z)-OH(7)/DiMe(13,5)); PC(22:6(4Z,8Z,10Z,13Z,16Z,19Z)-OH(7)/DiMe(9,3)); PC(22:6(4Z,8Z,10Z,13Z,16Z,19Z)-OH(7)/DiMe(9,5)); PC(22:6(4Z,8Z,10Z,13Z,16Z,19Z)-OH(7)/P-16:0); PC(22:6(4Z,8Z,10Z,13Z,16Z,19Z)-OH(7)/P-18:0); PC(22:6(4Z,8Z,10Z,13Z,16Z,19Z)-OH(7)/P-18:1(11Z)); PC(22:6(4Z,8Z,10Z,13Z,16Z,19Z)-OH(7)/P-18:1(9Z)); PC(22:6(5Z,7Z,10Z,13Z,16Z,19Z)-OH(4)/14:0); PC(22:6(5Z,7Z,10Z,13Z,16Z,19Z)-OH(4)/14:1(9Z)); PC(22:6(5Z,7Z,10Z,13Z,16Z,19Z)-OH(4)/15:0); PC(22:6(5Z,7Z,10Z,13Z,16Z,19Z)-OH(4)/16:0); PC(22:6(5Z,7Z,10Z,13Z,16Z,19Z)-OH(4)/16:1(9Z)); PC(22:6(5Z,7Z,10Z,13Z,16Z,19Z)-OH(4)/17:0); PC(22:6(5Z,7Z,10Z,13Z,16Z,19Z)-OH(4)/18:0); PC(22:6(5Z,7Z,10Z,13Z,16Z,19Z)-OH(4)/18:1(11Z)); PC(22:6(5Z,7Z,10Z,13Z,16Z,19Z)-OH(4)/18:1(9Z)); PC(22:6(5Z,7Z,10Z,13Z,16Z,19Z)-OH(4)/18:2(9Z,12Z)); PC(22:6(5Z,7Z,10Z,13Z,16Z,19Z)-OH(4)/18:3(6Z,9Z,12Z)); PC(22:6(5Z,7Z,10Z,13Z,16Z,19Z)-OH(4)/18:3(9Z,12Z,15Z)); PC(22:6(5Z,7Z,10Z,13Z,16Z,19Z)-OH(4)/18:4(6Z,9Z,12Z,15Z)); PC(22:6(5Z,7Z,10Z,13Z,16Z,19Z)-OH(4)/20:0); PC(22:6(5Z,7Z,10Z,13Z,16Z,19Z)-OH(4)/20:1(11Z)); PC(22:6(5Z,7Z,10Z,13Z,16Z,19Z)-OH(4)/20:2(11Z,14Z)); PC(22:6(5Z,7Z,10Z,13Z,16Z,19Z)-OH(4)/20:3(5Z,8Z,11Z)); PC(22:6(5Z,7Z,10Z,13Z,16Z,19Z)-OH(4)/20:3(8Z,11Z,14Z)); PC(22:6(5Z,7Z,10Z,13Z,16Z,19Z)-OH(4)/20:4(5Z,8Z,11Z,14Z)); PC(22:6(5Z,7Z,10Z,13Z,16Z,19Z)-OH(4)/20:4(8Z,11Z,14Z,17Z)); PC(22:6(5Z,7Z,10Z,13Z,16Z,19Z)-OH(4)/20:5(5Z,8Z,11Z,14Z,17Z)); PC(22:6(5Z,7Z,10Z,13Z,16Z,19Z)-OH(4)/22:0); PC(22:6(5Z,7Z,10Z,13Z,16Z,19Z)-OH(4)/22:1(13Z)); PC(22:6(5Z,7Z,10Z,13Z,16Z,19Z)-OH(4)/22:2(13Z,16Z)); PC(22:6(5Z,7Z,10Z,13Z,16Z,19Z)-OH(4)/22:3(10Z,13Z,16Z)); PC(22:6(5Z,7Z,10Z,13Z,16Z,19Z)-OH(4)/22:4(7Z,10Z,13Z,16Z)); PC(22:6(5Z,7Z,10Z,13Z,16Z,19Z)-OH(4)/22:5(4Z,7Z,10Z,13Z,16Z)); PC(22:6(5Z,7Z,10Z,13Z,16Z,19Z)-OH(4)/22:5(7Z,10Z,13Z,16Z,19Z)); PC(22:6(5Z,7Z,10Z,13Z,16Z,19Z)-OH(4)/22:6(4Z,7Z,10Z,13Z,16Z,19Z)); PC(22:6(5Z,7Z,10Z,13Z,16Z,19Z)-OH(4)/24:0); PC(22:6(5Z,7Z,10Z,13Z,16Z,19Z)-OH(4)/24:1(15Z)); PC(22:6(5Z,7Z,10Z,13Z,16Z,19Z)-OH(4)/2:0); PC(22:6(5Z,7Z,10Z,13Z,16Z,19Z)-OH(4)/DiMe(11,3)); PC(22:6(5Z,7Z,10Z,13Z,16Z,19Z)-OH(4)/DiMe(11,5)); PC(22:6(5Z,7Z,10Z,13Z,16Z,19Z)-OH(4)/DiMe(13,5)); PC(22:6(5Z,7Z,10Z,13Z,16Z,19Z)-OH(4)/DiMe(9,3)); PC(22:6(5Z,7Z,10Z,13Z,16Z,19Z)-OH(4)/DiMe(9,5)); PC(22:6(5Z,7Z,10Z,13Z,16Z,19Z)-OH(4)/P-16:0); PC(22:6(5Z,7Z,10Z,13Z,16Z,19Z)-OH(4)/P-18:0); PC(22:6(5Z,7Z,10Z,13Z,16Z,19Z)-OH(4)/P-18:1(11Z)); PC(22:6(5Z,7Z,10Z,13Z,16Z,19Z)-OH(4)/P-18:1(9Z)); PC(22:6(5Z,8E,10Z,13Z,15E,19Z)-2OH(7S, 17S)/14:0); PC(22:6(5Z,8E,10Z,13Z,15E,19Z)-2OH(7S, 17S)/14:1(9Z)); PC(22:6(5Z,8E,10Z,13Z,15E,19Z)-2OH(7S, 17S)/15:0); PC(22:6(5Z,8E,10Z,13Z,15E,19Z)-2OH(7S, 17S)/16:0); PC(22:6(5Z,8E,10Z,13Z,15E,19Z)-2OH(7S, 17S)/16:1(9Z)); PC(22:6(5Z,8E,10Z,13Z,15E,19Z)-2OH(7S, 17S)/17:0); PC(22:6(5Z,8E,10Z,13Z,15E,19Z)-2OH(7S, 17S)/18:0); PC(22:6(5Z,8E,10Z,13Z,15E,19Z)-2OH(7S, 17S)/18:1(11Z)); PC(22:6(5Z,8E,10Z,13Z,15E,19Z)-2OH(7S, 17S)/18:1(9Z)); PC(22:6(5Z,8E,10Z,13Z,15E,19Z)-2OH(7S, 17S)/18:2(9Z,12Z)); PC(22:6(5Z,8E,10Z,13Z,15E,19Z)-2OH(7S, 17S)/18:3(6Z,9Z,12Z)); PC(22:6(5Z,8E,10Z,13Z,15E,19Z)-2OH(7S, 17S)/18:3(9Z,12Z,15Z)); PC(22:6(5Z,8E,10Z,13Z,15E,19Z)-2OH(7S, 17S)/18:4(6Z,9Z,12Z,15Z)); PC(22:6(5Z,8E,10Z,13Z,15E,19Z)-2OH(7S, 17S)/20:0); PC(22:6(5Z,8E,10Z,13Z,15E,19Z)-2OH(7S, 17S)/20:1(11Z)); PC(22:6(5Z,8E,10Z,13Z,15E,19Z)-2OH(7S, 17S)/20:2(11Z,14Z)); PC(22:6(5Z,8E,10Z,13Z,15E,19Z)-2OH(7S, 17S)/20:3(5Z,8Z,11Z)); PC(22:6(5Z,8E,10Z,13Z,15E,19Z)-2OH(7S, 17S)/20:3(8Z,11Z,14Z)); PC(22:6(5Z,8E,10Z,13Z,15E,19Z)-2OH(7S, 17S)/20:4(5Z,8Z,11Z,14Z)); PC(22:6(5Z,8E,10Z,13Z,15E,19Z)-2OH(7S, 17S)/20:4(8Z,11Z,14Z,17Z)); PC(22:6(5Z,8E,10Z,13Z,15E,19Z)-2OH(7S, 17S)/20:5(5Z,8Z,11Z,14Z,17Z)); PC(22:6(5Z,8E,10Z,13Z,15E,19Z)-2OH(7S, 17S)/22:0); PC(22:6(5Z,8E,10Z,13Z,15E,19Z)-2OH(7S, 17S)/22:1(13Z)); PC(22:6(5Z,8E,10Z,13Z,15E,19Z)-2OH(7S, 17S)/22:2(13Z,16Z)); PC(22:6(5Z,8E,10Z,13Z,15E,19Z)-2OH(7S, 17S)/22:3(10Z,13Z,16Z)); PC(22:6(5Z,8E,10Z,13Z,15E,19Z)-2OH(7S, 17S)/22:4(7Z,10Z,13Z,16Z)); PC(22:6(5Z,8E,10Z,13Z,15E,19Z)-2OH(7S, 17S)/22:5(4Z,7Z,10Z,13Z,16Z)); PC(22:6(5Z,8E,10Z,13Z,15E,19Z)-2OH(7S, 17S)/22:5(7Z,10Z,13Z,16Z,19Z)); PC(22:6(5Z,8E,10Z,13Z,15E,19Z)-2OH(7S, 17S)/22:6(4Z,7Z,10Z,13Z,16Z,19Z)); PC(22:6(5Z,8E,10Z,13Z,15E,19Z)-2OH(7S, 17S)/24:0); PC(22:6(5Z,8E,10Z,13Z,15E,19Z)-2OH(7S, 17S)/24:1(15Z)); PC(22:6(5Z,8E,10Z,13Z,15E,19Z)-2OH(7S, 17S)/2:0); PC(22:6(5Z,8E,10Z,13Z,15E,19Z)-2OH(7S, 17S)/DiMe(11,3)); PC(22:6(5Z,8E,10Z,13Z,15E,19Z)-2OH(7S, 17S)/DiMe(11,5)); PC(22:6(5Z,8E,10Z,13Z,15E,19Z)-2OH(7S, 17S)/DiMe(13,5)); PC(22:6(5Z,8E,10Z,13Z,15E,19Z)-2OH(7S, 17S)/DiMe(9,3)); PC(22:6(5Z,8E,10Z,13Z,15E,19Z)-2OH(7S, 17S)/DiMe(9,5)); PC(22:6(5Z,8E,10Z,13Z,15E,19Z)-2OH(7S, 17S)/P-16:0); PC(22:6(5Z,8E,10Z,13Z,15E,19Z)-2OH(7S, 17S)/P-18:0); PC(22:6(5Z,8E,10Z,13Z,15E,19Z)-2OH(7S, 17S)/P-18:1(11Z)); PC(22:6(5Z,8E,10Z,13Z,15E,19Z)-2OH(7S, 17S)/P-18:1(9Z))

Protein: Choline kinase alpha (gene CHKA, UniProt P35790, HMDBP00778, locus 11q13.2); also called CHETK-alpha, CK, EK, Ethanolamine kinase (part 14 of 16)